AGORA2 Klebsiella quasipneumoniae 700603: Lipopolysaccharide biosynthesis
Organism: Klebsiella quasipneumoniae 700603
30 reactions and 32 genes.
Reactions are grouped by the subsystem they have in other AGORA2 strains.

1. 3-deoxy-D-manno-octulosonic-acid 8-phosphate synthease, reversible, EC 2.5.1.55
   D-Arabinose 5-phosphate + Water + Phosphoenolpyruvate <=> 3-Deoxy-D-manno-octulosonate 8-phosphate + hydrogenphosphate  (cytoplasm)
   Genes: KP700603_RS17210

2. 3-deoxy-manno-octulosonate-8-phosphatase, EC 3.1.3.45
   Water + 3-Deoxy-D-manno-octulosonate 8-phosphate => 3-Deoxy-D-manno-2-octulosonate + hydrogenphosphate  (cytoplasm)
   Genes: WP_004206201.1 or KP700603_RS04890

3. 3-deoxy-manno-octulosonate cytidylyltransferase, EC 2.7.7.38
   CTP + 3-Deoxy-D-manno-2-octulosonate => CMP-3-deoxy-D-manno-octulosonate + Diphosphate  (cytoplasm)
   Genes: WP_004201392.1 or KP700603_RS25365 or WP_004204449.1 or KP700603_RS12235

4. 3-deoxy-D-manno-octulosonic acid transferase, EC 2.4.99.13
   CMP-3-deoxy-D-manno-octulosonate + KDO-lipid IV(A) <=> CMP + proton + KDO(2)-lipid IV(A)  (cytoplasm)

5. Endotoxin Synthesis (lauroyl transferase), EC 2.3.1.-
   Dodecanoyl-ACP (n-C12:0ACP) + KDO(2)-lipid IV(A) => acyl carrier protein + KDO(2)-lipid IV(A) with laurate  (cytoplasm)
   Genes: WP_004202386.1 or KP700603_RS21445 or WP_004204537.1 or KP700603_RS16550 or KP700603_RS15255 or KP700603_RS11840

6. Endotoxin Synthesis (myristoyl transferase), EC 2.3.1.-
   KDO(2)-lipid IV(A) with laurate + Myristoyl-ACP (n-C14:0ACP) => acyl carrier protein + KDO(2)-lipid (A)  (cytoplasm)
   Genes: WP_004203402.1

7. heptosyltransferase I (LPS core synthesis), EC 2.4.1.-
   ADP-L-glycero-D-manno-heptose + KDO(2)-lipid (A) => ADP + proton + heptosyl-kdo2-lipidA  (cytoplasm)
   Genes: KP700603_RS09555

8. heptosyltransferase II (LPS core synthesis), EC 2.4.1.-
   ADP-L-glycero-D-manno-heptose + heptosyl-kdo2-lipidA => ADP + proton + heptosyl-heptosyl-kdo2-lipidA  (cytoplasm)
   Genes: KP700603_RS09560

9. LPS heptose kinase I (LPS core synthesis), EC 2.7.1.166
   ATP + heptosyl-heptosyl-kdo2-lipidA => ADP + proton + phospho-heptosyl-heptosyl-kdo2-lipidA  (cytoplasm)

10. heptosyltransferase III (LPS core synthesis), EC 2.4.1.-
   ADP-L-glycero-D-manno-heptose + phospho-heptosyl-heptosyl-kdo2-lipidA => ADP + proton + heptosyl-phospho-heptosyl-heptosyl-kdo2-lipidA  (cytoplasm)
   Genes: KP700603_RS09530

11. LPS heptose kinase II (LPS core synthesis), EC 2.7.1.167
   ATP + heptosyl-phospho-heptosyl-heptosyl-kdo2-lipidA => ADP + proton + phospho-heptosyl-phospho-heptosyl-heptosyl-kdo2-lipidA  (cytoplasm)

12. 3-deoxy-D-manno-octulosonic acid transferase III (LPS core biosynthesis), EC 2.4.99.12
   CMP-3-deoxy-D-manno-octulosonate + phospho-heptosyl-phospho-heptosyl-heptosyl-kdo2-lipidA => CMP + proton + kdo-phospho-heptosyl-phospho-heptosyl-heptosyl-kdo2-lipidA  (cytoplasm)
   Genes: KP700603_RS09550

13. rhamnosyltransferase I (LPS core biosynthesis), EC 2.4.1.-
   dTDP-L-rhamnose + kdo-phospho-heptosyl-phospho-heptosyl-heptosyl-kdo2-lipidA => dTDP + proton + inner core oligosaccharide lipid A (E coli)  (cytoplasm)

14. glucosyltransferase I (LPS core synthesis), EC 2.4.1.-
   inner core oligosaccharide lipid A (E coli) + UDPglucose => glucosyl-inner core oligosaccharide lipid A + proton + UDP  (cytoplasm)
   Genes: KP700603_RS09525

15. galactosyltransferase I (LPS core synthesis), EC 2.4.1.-
   glucosyl-inner core oligosaccharide lipid A + UDPglucose => galactosyl-glucosyl-inner core oligosaccharide lipid A + proton + UDP  (cytoplasm)

16. glucosyltransferase II (LPS core synthesis), EC 2.4.1.-
   galactosyl-glucosyl-inner core oligosaccharide lipid A + UDPglucose => glucosyl-galactosyl-glucosyl-inner core oligosaccharide lipid A + proton + UDP  (cytoplasm)

17. glucosyltransferase III (LPS core synthesis), EC 2.4.1.-
   glucosyl-galactosyl-glucosyl-inner core oligosaccharide lipid A + UDPglucose => glucosyl-glucosyl-galactosyl-glucosyl-inner core oligosaccharide lipid A + proton + UDP  (cytoplasm)

18. heptosyltransferase IV (LPS core synthesis), EC 2.4.1.56
   ADP-L-glycero-D-manno-heptose + glucosyl-glucosyl-galactosyl-glucosyl-inner core oligosaccharide lipid A => ADP + core oligosaccharide lipid A + proton  (cytoplasm)

19. 3-deoxy-D-manno-octulosonic acid transferase, EC 2.4.99.12
   CMP-3-deoxy-D-manno-octulosonate + 2,3,23-Tetrakis(beta-hydroxymyristoyl)-D-glucosaminyl-1,6-beta-D-glucosamine 1,4-bisphosphate => CMP + proton + KDO-lipid IV(A)  (cytoplasm)

20. sedoheptulose 7-phosphate isomerase (reversible), EC 5.3.1.-
   Sedoheptulose 7-phosphate <=> D-Glycero-D-manno-heptose 7-phosphate  (cytoplasm)

21. D-glycero-D-manno-heptose 7-phosphate kinase, EC 2.7.1.167, 2.7.7.70
   ATP + D-Glycero-D-manno-heptose 7-phosphate => ADP + D-Glycero-D-manno-heptose 1,7-bisphosphate + proton  (cytoplasm)

22. D-glycero-D-manno-heptose 1,7-bisphosphate phosphatase, EC 3.1.3.82, 3.1.3.83
   D-Glycero-D-manno-heptose 1,7-bisphosphate + Water => D-Glycero-D-manno-heptose 1-phosphate + hydrogenphosphate  (cytoplasm)
   Genes: KP700603_RS12105 or WP_004203436.1

23. D-glycero-D-manno-hepose 1-phosphate adenyltransferase, EC 2.7.1.167, 2.7.7.70
   ATP + D-Glycero-D-manno-heptose 1-phosphate + proton => ADP-D-glycero-D-manno-heptose + Diphosphate  (cytoplasm)

24. ADP-D-glycero-D-manno-heptose epimerase, EC 5.1.3.20
   ADP-D-glycero-D-manno-heptose => ADP-L-glycero-D-manno-heptose  (cytoplasm)
   Genes: KP700603_RS09565

25. dTDP-4-dehydrorhamnose reductase, reversible, EC 1.1.1.133
   dTDP-4-dehydro-6-deoxy-L-mannose(2-) + proton + Nicotinamide adenine dinucleotide phosphate - reduced <=> dTDP-L-rhamnose + Nicotinamide adenine dinucleotide phosphate  (cytoplasm)
   Genes: KP700603_RS01670 or KP700603_RS01670

26. UDP-3-O-acetylglucosamine deacetylase, EC 3.5.1.108
   Water + UDP-3-O-(3-hydroxytetradecanoyl)-N-acetylglucosamine => Acetate + UDP-3-O-(3-hydroxytetradecanoyl)-D-glucosamine  (cytoplasm)
   Genes: KP700603_RS12685 or WP_002888632.1

27. UDP-3-O-(3-hydroxymyristoyl)glucosamine acyltransferase, EC 2.3.1.191
   (R)-3-Hydroxytetradecanoyl-[acyl-carrier protein] + UDP-3-O-(3-hydroxytetradecanoyl)-D-glucosamine => acyl carrier protein + proton + UDP-2,3-bis(3-hydroxytetradecanoyl)glucosamine  (cytoplasm)
   Genes: KP700603_RS12215

28. Lipid A disaccaride synthase, EC 2.4.1.182
   2,3-Bis(3-hydroxytetradecanoyl)-beta-D-glucosaminyl 1-phosphate + UDP-2,3-bis(3-hydroxytetradecanoyl)glucosamine => proton + Lipid A Disaccharide + UDP  (cytoplasm)
   Genes: WP_004204457.1 or KP700603_RS12200

29. Tetraacyldisaccharide 4kinase, EC 2.7.1.130
   ATP + Lipid A Disaccharide => ADP + proton + 2,3,23-Tetrakis(beta-hydroxymyristoyl)-D-glucosaminyl-1,6-beta-D-glucosamine 1,4-bisphosphate  (cytoplasm)
   Genes: KP700603_RS25380 or WP_004201388.1

30. UDP-sugar hydrolase, EC 3.6.1.45
   Water + UDP-2,3-bis(3-hydroxytetradecanoyl)glucosamine => 2 proton + 2,3-Bis(3-hydroxytetradecanoyl)-beta-D-glucosaminyl 1-phosphate + UMP  (cytoplasm)
   Genes: KP700603_RS11115 or WP_004204708.1

Genes: KP700603_RS09565, WP_004202386.1, KP700603_RS21445, WP_004204537.1, KP700603_RS16550, KP700603_RS15255, KP700603_RS11840, WP_004203402.1, KP700603_RS09525, KP700603_RS12105, WP_004203436.1, KP700603_RS09555, KP700603_RS09560, KP700603_RS09530, WP_004201392.1, KP700603_RS25365, WP_004204449.1, KP700603_RS12235, WP_004206201.1, KP700603_RS04890, KP700603_RS17210, WP_004204457.1, KP700603_RS12200, KP700603_RS09550, KP700603_RS01670, KP700603_RS25380, WP_004201388.1, KP700603_RS12215, KP700603_RS12685, WP_002888632.1, KP700603_RS11115, WP_004204708.1